One subsystem of EMBL GEMs Escherichia coli O157 H7 str Sakai Sakai substr RIMD 0509952, a genome-scale metabolic model of Escherichia coli O157 H7 str Sakai Sakai substr RIMD 0509952: 12 reactions and 17 genes.
The model file names no subsystems; reactions are grouped by the subsystem or pathway that their identifiers have in BiGG, VMH, KEGG or MetaCyc, so a group may be only a fragment of its pathway.

reaction | equation | compartment | EC | gene rule | PMID
D-serine dehydrogenase | NADP+ + D-Serine ⇌ 2-Aminomalonate semialdehyde + H+ + NADPH | cytosol | - | NP_308333.1 or NP_310175.1 | -
L-serine dehydrogenase | NADP+ + L-Serine ⇌ 2-Aminomalonate semialdehyde + H+ + NADPH | cytosol | 1.1.1.276 | NP_308333.1 or NP_310175.1 | -
Glycerate kinase | ATP + (R)-Glycerate → D-Glycerate 2-phosphate + ADP + H+ | cytosol | 2.7.1.31 | NP_312029.2 | -
Phosphoglycerate dehydrogenase | 3-Phospho-D-glycerate + NAD+ → 3-Phosphohydroxypyruvate + H+ + NADH | cytosol | 1.1.1.95 | NP_311811.1 | -
Phosphoserine transaminase | 3-Phosphohydroxypyruvate + L-Glutamate → 2-Oxoglutarate + O-Phospho-L-serine | cytosol | 2.6.1.52 | NP_309017.1 | -
Phosphoserine phosphatase (L-serine) | H2O + O-Phospho-L-serine → Phosphate + L-Serine | cytosol | 3.1.3.3 | NP_312268.2 or NP_313373.1 | -
Glycine hydroxymethyltransferase, reversible | L-Serine + 5,6,7,8-Tetrahydrofolate ⇌ Glycine + H2O + 5,10-Methylenetetrahydrofolate | cytosol | 2.1.2.1 | NP_311444.1 | -
Glycine C-acetyltransferase | Acetyl-CoA + Glycine ⇌ L-2-Amino-3-oxobutanoate + CoA | cytosol | 2.3.1.37 | NP_312522.1 | -
L-serine deaminase | L-Serine → Ammonium + Pyruvate | cytosol | 4.3.1.19 | NP_310550.1 or NP_311684.1 or NP_312019.1 or NP_312672.2 or NP_312733.1 | -
Phospho-L-serine phosphatase (periplasmic) | H2O + O-Phospho-L-serine → Phosphate + L-Serine | periplasm | 3.1.3.3 | NP_313064.1 | -
D-serine deaminase | D-Serine → Ammonium + Pyruvate | cytosol | 4.3.1.18 | NP_311272.1 | -
L-threonine dehydrogenase | NAD+ + L-Threonine → L-2-Amino-3-oxobutanoate + H+ + NADH | cytosol | 1.1.1.103 | NP_312521.1 | -

Subsystem: Glycine and Serine Metabolism